One subsystem of 1075106.4 (emmamglass/ProbioticsAndWomensHealth), a genome-scale metabolic model of Bifidobacterium animalis subsp. lactis BLC1: 4 reactions and 5 genes.
The model file names no subsystems; reactions are grouped by the subsystem or pathway that their identifiers have in BiGG, VMH, KEGG or MetaCyc, so a group may be only a fragment of its pathway.
The model names genes by KEGG entries, such as paus:NCTC13651_01870. These are probably homologs, not this organism's own genes.

1. UDP-N-acetylmuramate:L-alanine ligase (ADP-forming), EC 6.3.2.8
   ATP + L-Alanine + UDP-MurNAc => UDP-N-acetylmuramoyl-L-alanine + ADP + Phosphate + H+  (cytosol)
   Genes: paus:NCTC13651_01870 or bbc:BLC1_1159

2. UDP-N-acetylmuramoyl-L-alanine:D-glutamate ligase(ADP-forming), EC 6.3.2.9
   UDP-N-acetylmuramoyl-L-alanine + ATP + D-Glutamate => UDP-N-acetylmuramoyl-L-alanyl-D-glutamate + ADP + Phosphate + H+  (cytosol)
   Genes: bla:BLA_0778

3. Glutamate Racemase, EC 5.1.1.3
   L-Glutamate <=> D-Glutamate  (cytosol)
   Genes: bla:BLA_0840

4. D-Glutamate Hydro-Lyase (Cyclizing; 5-Oxo-D-Proline-Forming), EC 4.2.1.48
   D-Glutamate <=> 5-Oxo-D-proline + H2O  (cytosol)
   Genes: bla:BLA_0133

Genes: bla:BLA_0133, paus:NCTC13651_01870, bbc:BLC1_1159, bla:BLA_0840, bla:BLA_0778

Subsystem: D-Glutamine and D-glutamate metabolism